# Cardiolipin Biosynthesis CL(22:5(7Z,10Z,13Z,16Z,19Z)/16:0/22:5(4Z,7Z,10Z,13Z,16Z)/22:5(4Z,7Z,10Z,13Z,16Z)) (SMP0234165)

Organism: Homo sapiens
Category: Metabolite Pathway / Metabolic

## Summary
Cardiolipin (CL) is an important component of the inner mitochondrial membrane where it constitutes about 20% of the total lipid composition. It is essential for the optimal function of numerous enzymes that are involved in mitochondrial energy metabolism (Wikipedia). Cardiolipin biosynthesis occurs mainly in the mitochondria, but there also exists an alternative synthesis route for CDP-diacylglycerol that takes place in the endoplasmic reticulum. This second route may supplement this pathway. All membrane-localized enzymes are coloured dark green in the image. First, dihydroxyacetone phosphate (or glycerone phosphate) from glycolysis is used by the cytosolic enzyme glycerol-3-phosphate dehydrogenase [NAD(+)] to synthesize sn-glycerol 3-phosphate. Second, the mitochondrial outer membrane enzyme glycerol-3-phosphate acyltransferase esterifies an acyl-group to the sn-1 position of sn-glycerol 3-phosphate to form 1-acyl-sn-glycerol 3-phosphate (lysophosphatidic acid or LPA). Third, the enzyme 1-acyl-sn-glycerol-3-phosphate acyltransferase converts LPA into phosphatidic acid (PA or 1,2-diacyl-sn-glycerol 3-phosphate) by esterifying an acyl-group to the sn-2 position of the glycerol backbone. PA is then transferred to the inner mitochondrial membrane to continue cardiolipin synthesis. Fourth, magnesium-dependent phosphatidate cytidylyltransferase catalyzes the conversion of PA into CDP-diacylglycerol. Fifth, CDP-diacylglycerol--glycerol-3-phosphate 3-phosphatidyltransferase synthesizes phosphatidylglycerophosphate (PGP). Sixth, phosphatidylglycerophosphatase and protein-tyrosine phosphatase dephosphorylates PGP to form phosphatidylglycerol (PG). Last, cardiolipin synthase catalyzes the synthesis of cardiolipin by transferring a phosphatidyl group from a second CDP-diacylglycerol to PG. It requires a divalent metal cation cofactor.

## Reactions among these elements
1. Cytidine triphosphate + PA(22:5(7Z,10Z,13Z,16Z,19Z)/16:0) => Pyrophosphate + CDP-DG(22:5(7Z,10Z,13Z,16Z,19Z)/16:0); enzyme: Phosphatidate cytidylyltransferase 2 (CDS2)
2. Dihydroxyacetone phosphate + NADH => Glycerol 3-phosphate + NAD; enzyme: Glycerol-3-phosphate dehydrogenase [NAD(+)], cytoplasmic (GPD1)
3. CDP-DG(22:5(7Z,10Z,13Z,16Z,19Z)/16:0) + Glycerol 3-phosphate => PGP(22:5(7Z,10Z,13Z,16Z,19Z)/16:0) + Cytidine monophosphate; enzyme: CDP-diacylglycerol--glycerol-3-phosphate 3-phosphatidyltransferase, mitochondrial (PGS1)
4. Clupanodonoyl-CoA + Glycerol 3-phosphate => Coenzyme A + LysoPA(22:5(7Z,10Z,13Z,16Z,19Z)/0:0); enzyme: Glycerol-3-phosphate acyltransferase (GPAM)

## Proteins
Glycerol-3-phosphate dehydrogenase [NAD(+)], cytoplasmic (GPD1, P21695); 1-Acyl-sn-glycerol-3-phosphate acyltransferase epsilon (AGPAT5, Q9NUQ2); Phosphatidate cytidylyltransferase 2 (CDS2, O95674); CDP-diacylglycerol--glycerol-3-phosphate 3-phosphatidyltransferase, mitochondrial (PGS1, Q32NB8); Phosphatidylglycerophosphatase and protein-tyrosine phosphatase 1 (PTPMT1, Q8WUK0); Cardiolipin synthase (CRLS1, Q9UJA2); Glycerol-3-phosphate acyltransferase

## Genes in the diagram
GPAM

## Metabolites
CDP-DG(22:5(4Z,7Z,10Z,13Z,16Z)/22:5(4Z,7Z,10Z,13Z,16Z)); CDP-DG(22:5(7Z,10Z,13Z,16Z,19Z)/16:0); Clupanodonoyl-CoA; Coenzyme A; Cytidine monophosphate; Cytidine triphosphate; Dihydroxyacetone phosphate; Glycerol 3-phosphate; Hydrogen Ion; LysoPA(22:5(7Z,10Z,13Z,16Z,19Z)/0:0); NAD; NADH; PA(22:5(7Z,10Z,13Z,16Z,19Z)/16:0); PG(16:0/16:0); PGP(22:5(7Z,10Z,13Z,16Z,19Z)/16:0); Phosphate; Pyrophosphate; Water

## References
PMID 16678169, PMID 21173190, PMID 22409430, PMID 16460752, PMID 24549054, PMID 7772607, PMID 14702039, PMID 17974005